One subsystem of 2016_01_18_meoh_models (marichards/methanococcus), a genome-scale metabolic model of an organism or community that the file does not name: 8 reactions and 6 genes.

reaction | equation | compartment | EC | gene rule | PMID
L-Leucine:2-oxoglutarate aminotransferase | 2-Oxoglutarate + L-Leucine ⇌ L-Glutamate + 4MOP | cytosol | 2.6.1.42, 2.6.1.6, 2.6.1.67 | mmp0132 | -
2,3-Dihydroxy-3-methylbutanoate hydro-lyase | 2,3-Dihydroxy-isovalerate → H2O + 3-Methyl-2-oxobutanoate | cytosol | 4.2.1.9 | mmp0318 | -
3-Carboxy-3-hydroxy-4-methylpentanoate 3-methyl-2-oxobutanoate-lyase | Acetyl-CoA + H2O + 3-Methyl-2-oxobutanoate → H+ + CoA + 2-Isopropylmalate | cytosol | 2.3.3.13, 4.1.3.12 | mmp1063 | -
2-Isopropylmalate hydro-lyase | 2-Isopropylmalate ⇌ H2O + 2-Isopropylmaleate | cytosol | 4.2.1.33 | mmp0136 or mmp1149 | -
3-Isopropylmalate hydro-lyase | 3-Isopropylmalate ⇌ H2O + 2-Isopropylmaleate | cytosol | 4.2.1.33 | mmp1149 and mmp0136 | -
(R)-2,3-Dihydroxy-3-methylpentanoate hydro-lyase | 2,3-Dihydroxy-3-methylvalerate → H2O + 3MOP | cytosol | 4.2.1.9 | mmp0318 | -
3-Isopropylmalate:NAD+ oxidoreductase | NAD + 3-Isopropylmalate ⇌ H+ + NADH + 2-isopropyl-3-oxosuccinate | cytosol | 1.1.1.85 | mmp0539 | -
L-threonine ammonia-lyase | L-Threonine → NH3 + 2-Oxobutyrate | cytosol | 4.3.1.19 | - | -

Genes: mmp1063, mmp0132, mmp0318, mmp0539, mmp0136, mmp1149

Subsystem: Branched Chain Amino Acid Biosynthesis